One subsystem of 35790.36 (emmamglass/Bacterial_Pathogens_GENRE_Database), a genome-scale metabolic model of Rickettsia japonica: 19 reactions and 1 gene.
The model file names no subsystems; reactions are grouped by the subsystem or pathway that their identifiers have in BiGG, VMH, KEGG or MetaCyc, so a group may be only a fragment of its pathway.
Identifiers like rja:RJP_0519 are KEGG genes, often of other species, which seem to stand in for this genome's matching genes.

1. glutathione-S-transferase, EC 2.5.1.18
   2,3-Epoxyaflatoxin B1 + GSH <=> Aflatoxin B1exo-8,9-epoxide-GSH  (cytosol)
   Genes: rja:RJP_0519

2. 1,1-Dichloroethylene-Epoxide:Glutathione S-(Chloroepoxyethyl)Transferase [2-(S-Glutathionyl)Acetyl-Chloride-Forming], EC 2.5.1.18
   2,2-Dichlorooxirane + GSH <=> 2-(S-Glutathionyl)acetyl chloride + Cl- + H+  (cytosol)
   Genes: rja:RJP_0519

3. Trichloroethene:Glutathione S-(1,2-Dichlorovinyl)Transferase, EC 2.5.1.18
   TCE + GSH <=> DCVG + H+ + Cl-  (cytosol)
   Genes: rja:RJP_0519

4. 2-(S-Glutathionyl)Acetyl-Chloride:Glutathione 2-(S-Glutathionyl)Acetyltransferase, EC 2.5.1.18
   GSH + 2-(S-Glutathionyl)acetyl chloride <=> 2-(S-Glutathionyl)acetyl glutathione + H+ + Cl-  (cytosol)
   Genes: rja:RJP_0519

5. Chloroacetyl-Chloride:Glutathione S-Chloroacetyltransferase, EC 2.5.1.18
   Chloroacetyl chloride + GSH <=> S-(2-Chloroacetyl)glutathione + H+ + Cl-  (cytosol)
   Genes: rja:RJP_0519

6. 1-Nitro-5-Hydroxy-6-Glutathionyl-5,6-Dihydronaphthalene Glutathione-Lyase (Epoxide-Forming), EC 2.5.1.18
   1-Nitronaphthalene-5,6-oxide + GSH <=> 1-Nitro-5-hydroxy-6-glutathionyl-5,6-dihydronaphthalene  (cytosol)
   Genes: rja:RJP_0519

7. 1-Nitro-7-Hydroxy-8-Glutathionyl-7,8-Dihydronaphthalene Glutathione-Lyase (Epoxide-Forming), EC 2.5.1.18
   1-Nitronaphthalene-7,8-oxide + GSH <=> 1-Nitro-7-hydroxy-8-glutathionyl-7,8-dihydronaphthalene  (cytosol)
   Genes: rja:RJP_0519

8. 2,3-Dihydro-2-S-Glutathionyl-3-Hydroxy Bromobenzene Glutathione-Lyase (Epoxide-Forming), EC 2.5.1.18
   Bromobenzene-2,3-oxide + GSH <=> 2,3-Dihydro-2-S-glutathionyl-3-hydroxy bromobenzene  (cytosol)
   Genes: rja:RJP_0519

9. 7,8-dihydro-7-hydroxy-8-S-glutathionyl-benzo[a]pyrene hydrolase, EC 2.5.1.18
   Benzo[a]pyrene-cis-7,8-dihydrodiol + GSH <=> 7,8-Dihydro-7-hydroxy-8-S-glutathionyl-benzo[a]pyrene + H2O  (cytosol)
   Genes: rja:RJP_0519

10. (1S)-Hydroxy-(2S)-Glutathionyl-1,2-Dihydronaphthalene Glutathione-Lyase (Epoxide-Forming), EC 2.5.1.18
   (1S,2R)-Naphthalene epoxide + GSH <=> (1S)-Hydroxy-(2S)-glutathionyl-1,2-dihydronaphthalene  (cytosol)
   Genes: rja:RJP_0519

11. S-(2,2-Dichloro-1-Hydroxy)Ethyl-Glutathione 2,2-Dichloroacetaldehyde-Lyase (Glutathione-Forming), EC 2.5.1.18
   2,2-Dichloroacetaldehyde + GSH <=> S-(2,2-Dichloro-1-hydroxy)ethyl glutathione  (cytosol)
   Genes: rja:RJP_0519

12. 4,5-Dihydro-4-Hydroxy-5-S-Glutathionyl-Benzo[A]Pyrene Glutathione-Lyase (Epoxide-Forming), EC 2.5.1.18
   Benzo[a]pyrene-4,5-oxide + GSH <=> 4,5-Dihydro-4-hydroxy-5-S-glutathionyl-benzo[a]pyrene  (cytosol)
   Genes: rja:RJP_0519

13. 2-Bromoacetaldehyde:Glutathione S-(Formylmethyl)Transferase, EC 2.5.1.18
   2-Bromoacetaldehyde + GSH <=> HBr + S-(Formylmethyl)glutathione + H+  (cytosol)
   Genes: rja:RJP_0519

14. 1,2-Dibromoethane:Glutathione Ethylenetransferase, EC 2.5.1.18
   1,2-Dibromoethane + GSH <=> Glutathione episulfonium ion + H+ + 2 HBr  (cytosol)
   Genes: rja:RJP_0519

15. (1R)-Glutathionyl-(2R)-Hydroxy-1,2-Dihydronaphthalene Glutathione-Lyase (Epoxide-Forming), EC 2.5.1.18
   GSH + (1S,2R)-Naphthalene epoxide <=> (1R)-Glutathionyl-(2R)-hydroxy-1,2-dihydronaphthalene  (cytosol)
   Genes: rja:RJP_0519

16. 3,4-Dihydro-3-Hydroxy-4-S-Glutathionyl Bromobenzene Glutathione-Lyase (Epoxide-Forming), EC 2.5.1.18
   Bromobenzene-3,4-oxide + GSH <=> 3,4-Dihydro-3-hydroxy-4-S-glutathionyl bromobenzene  (cytosol)
   Genes: rja:RJP_0519

17. 1-Nitro-5-Glutathionyl-6-Hydroxy-5,6-Dihydronaphthalene Glutathione-Lyase (Epoxide-Forming), EC 2.5.1.18
   GSH + 1-Nitronaphthalene-5,6-oxide <=> 1-Nitro-5-glutathionyl-6-hydroxy-5,6-dihydronaphthalene  (cytosol)
   Genes: rja:RJP_0519

18. (1R)-Hydroxy-(2R)-Glutathionyl-1,2-Dihydronaphthalene Glutathione-Lyase (Epoxide-Forming), EC 2.5.1.18
   (1R,2S)-Naphthalene epoxide + GSH <=> (1R)-Hydroxy-(2R)-glutathionyl-1,2-dihydronaphthalene  (cytosol)
   Genes: rja:RJP_0519

19. 1-Nitro-7-Glutathionyl-8-Hydroxy-7,8-Dihydronaphthalene Glutathione-Lyase (Epoxide-Forming), EC 2.5.1.18
   GSH + 1-Nitronaphthalene-7,8-oxide <=> 1-Nitro-7-glutathionyl-8-hydroxy-7,8-dihydronaphthalene  (cytosol)
   Genes: rja:RJP_0519

Subsystem: Metabolism of xenobiotics by cytochrome P450